# Cardiolipin Biosynthesis CL(18:2(9Z,12Z)/20:1(11Z)/22:0/22:1(13Z)) (SMP0082010, PW083026)

Organism: Arabidopsis thaliana
Category: Metabolite Pathway / Metabolic

## Description
Cardiolipin (CL) is an important component of the inner mitochondrial membrane, and it is essential for the optimal function of numerous enzymes that are involved in mitochondrial energy metabolism (Wikipedia). Cardiolipin biosynthesis occurs mainly in the mitochondria. All membrane-localized enzymes are coloured dark green in the image. First, dihydroxyacetone phosphate (or glycerone phosphate) from glycolysis is used by the chloroplastic enzyme glycerol-3-phosphate dehydrogenase [NAD(+)] to synthesize sn-glycerol 3-phosphate. Second, the mitochondrial enzyme glycerol-3-phosphate acyltransferase esterifies an acyl-group to the sn-1 position of sn-glycerol 3-phosphate to form 1-acyl-sn-glycerol 3-phosphate (lysophosphatidic acid or LPA). Third, the enzyme 1-acyl-sn-glycerol-3-phosphate acyltransferase converts LPA into phosphatidic acid (PA or 1,2-diacyl-sn-glycerol 3-phosphate) by esterifying an acyl-group to the sn-2 position of the glycerol backbone. PA is then transferred to the inner mitochondrial membrane to continue cardiolipin synthesis. Fourth, magnesium-dependent phosphatidate cytidylyltransferase catalyzes the conversion of PA into CDP-diacylglycerol. Fifth, CDP-diacylglycerol--glycerol-3-phosphate 3-phosphatidyltransferase synthesizes phosphatidylglycerophosphate (PGP). Sixth, phosphatidylglycerophosphatase and protein-tyrosine phosphatase dephosphorylates PGP to form phosphatidylglycerol (PG). Last, cardiolipin synthase catalyzes the synthesis of cardiolipin by transferring a phosphatidyl group from a second CDP-diacylglycerol to PG. It requires a divalent metal cation cofactor.

## Proteins
Cardiolipin synthase (CMP-forming), mitochondrial (CLS, Q93YW7); Phosphatidate cytidylyltransferase 1 (CDS1, O04928); 1-acyl-sn-glycerol-3-phosphate acyltransferase 3 (LPAT3, Q9SYC8); Putative dual specificity protein phosphatase DSP8 (AT2G35680, Q9ZQP1); glycerol-3-phosphate acyltransferase 1 (GPAT1, Q9SHJ5); CDP-diacylglycerol--glycerol-3-phosphate 3-phosphatidyltransferase 1, chloroplastic (PGP1, O80952); Glycerol-3-phosphate dehydrogenase [NAD(+)] 1, chloroplastic (DHAPRD, Q9SCX9)

## Metabolites
CDP-DG(18:2(9Z,12Z)/20:1(11Z)); CDP-DG(22:0/22:1(13Z)); CL(18:2(9Z,12Z)/20:1(11Z)/22:0/22:1(13Z)); Coenzyme A; Cytidine monophosphate; Cytidine triphosphate; Dihydroxyacetone phosphate; Glycerol 3-phosphate; Gondoyl-CoA; Hydrogen Ion; LPA(18:2(9Z,12Z)/0:0); Linoleoyl-CoA; NAD; NADH; PA(18:2(9Z,12Z)/20:1(11Z)); PG(18:2(9Z,12Z)/20:1(11Z)); PGP(18:2(9Z,12Z)/20:1(11Z)); Phosphate; Pyrophosphate; Water

## Steps
1. NADH + Dihydroxyacetone phosphate + Hydrogen Ion => NAD + Glycerol 3-phosphate; catalysed by Glycerol-3-phosphate dehydrogenase [NAD(+)], chloroplastic (DHAPRD)
2. Linoleoyl-CoA + Glycerol 3-phosphate => Coenzyme A + LPA(18:2(9Z,12Z)/0:0); catalysed by glycerol-3-phosphate acyltransferase 1 (GPAT1)
3. Gondoyl-CoA + LPA(18:2(9Z,12Z)/0:0) => Coenzyme A + PA(18:2(9Z,12Z)/20:1(11Z)); catalysed by 1-acyl-sn-glycerol-3-phosphate acyltransferase 3 (LPAT3)
4. Transport: PA(18:2(9Z,12Z)/20:1(11Z)) [Mitochondrial Outer Membrane] => PA(18:2(9Z,12Z)/20:1(11Z)) [Mitochondrial Inner Membrane]
5. Cytidine triphosphate + PA(18:2(9Z,12Z)/20:1(11Z)) => CDP-DG(18:2(9Z,12Z)/20:1(11Z)) + Pyrophosphate; catalysed by Phosphatidate cytidylyltransferase 1 (CDS1); EC 2.7.7.41
6. CDP-DG(18:2(9Z,12Z)/20:1(11Z)) + Glycerol 3-phosphate => Cytidine monophosphate + PGP(18:2(9Z,12Z)/20:1(11Z)); catalysed by CDP-diacylglycerol--glycerol-3-phosphate 3-phosphatidyltransferase 1, chloroplastic (PGP1); EC 2.7.8.5
7. PGP(18:2(9Z,12Z)/20:1(11Z)) + Water => PG(18:2(9Z,12Z)/20:1(11Z)) + Phosphate; catalysed by Putative dual specificity protein phosphatase DSP8 (AT2G35680)
8. PG(18:2(9Z,12Z)/20:1(11Z)) + CDP-DG(22:0/22:1(13Z)) => Cytidine monophosphate + CL(18:2(9Z,12Z)/20:1(11Z)/22:0/22:1(13Z)); catalysed by Cardiolipin synthase (CMP-forming), mitochondrial (CLS)

## Linked pathways
Glycolysis via Dihydroxyacetone phosphate

## References
PMID 22409430, PMID 22303259, PMID 9628582, PMID 27862469, PMID 14593172, PMID 12897259, PMID 11130712, PMID 14993207, PMID 9085581, PMID 12068104, PMID 10617197